Fatty acid oxidation in Cronobacter sakazakii 696
Subsystem of AGORA2 Cronobacter sakazakii 696, a genome-scale metabolic model of Cronobacter sakazakii 696, version 2.01. It holds 11 reactions and 14 genes.

- Acetyl-CoA + Butanoyl-CoA ⇌ 3-Oxohexanoyl-CoA + CoA in the cytosol. acetyl-CoA C-acyltransferase (butanoyl-CoA) (r) (EC 2.3.1.16), encoded by (BN128_RS21700 or WP_004385505.1) or (WP_007870619.1 or BN128_RS16035 or BN128_RS21700).
- Acetyl-CoA + Hexanoyl-CoA (n-C6:0CoA) ⇌ 3-Oxooctanoyl-CoA + CoA in the cytosol. acetyl-CoA C-acyltransferase (hexanoyl-CoA) (r) (EC 2.3.1.16), encoded by WP_004385505.1 or BN128_RS21700.
- Acetyl-CoA + Octanoyl-CoA (n-C8:0CoA) ⇌ 3-Oxodecanoyl-CoA + CoA in the cytosol. acetyl-CoA C-acyltransferase (octanoyl-CoA) (r) (EC 2.3.1.16), encoded by BN128_RS21700 or WP_004385505.1.
- Acetyl-CoA + Decanoyl-CoA (n-C10:0CoA) ⇌ 3-Oxododecanoyl-CoA + CoA in the cytosol. acetyl-CoA C-acyltransferase (decanoyl-CoA) (r) (EC 2.3.1.16), encoded by WP_004385505.1 or BN128_RS21700.
- Acetyl-CoA + Dodecanoyl-CoA (n-C12:0CoA) ⇌ 3-Oxotetradecanoyl-CoA + CoA in the cytosol. acetyl-CoA C-acyltransferase (dodecanoyl-CoA) (r) (EC 2.3.1.16), encoded by WP_004385505.1 or BN128_RS21700.
- Acetyl-CoA + Tetradecanoyl-CoA (n-C14:0CoA) ⇌ 3-oxopalmitoyl-CoA(4-) + CoA in the cytosol. acetyl-CoA C-acyltransferase (tetradecanoyl-CoA) (r) (EC 2.3.1.16), encoded by WP_004385505.1 or BN128_RS21700.
- H2O + O-Acylcarnitine ⇌ R total + L-Carnitine + H+ in the cytosol. O-Acylcarnitine acylhydrolase, encoded by WP_007865848.1 or BN128_RS04620.
- acyl carrier protein + Acetyl-CoA ⇌ Acetyl-ACP + CoA in the cytosol. Acetyl Coenzyme A Acp Transacylase (EC 2.3.1.38), encoded by BN128_RS07095 and BN128_RS07075.
- (S)-3-Hydroxyacyl-CoA + NAD+ ⇌ 3-Oxoacyl-CoA + H+ + NADH in the cytosol. (3S)-3-Hydroxyacyl-CoA:NAD+ oxidoreductase, encoded by BN128_RS21705 or WP_071602609.1.
- acyl carrier protein + Malonyl-CoA ⇌ CoA + Malonyl-[acyl-carrier protein] in the cytosol. Malonyl Coenzyme A-Acp Transacylase (EC 2.3.1.85), encoded by BN128_RS07080 or fabD [WP_007866804.1].
- O2 + Palmitoyl-CoA (n-C16:0CoA) + All-trans-Retinol → Retinyl Palmitate + CoA + H2O in the cytosol. Palmitoyl-CoA:retinol O-acyltransferase, encoded by BN128_RS13415 or WP_044593420.1.